# Pentose phosphate pathway - Salmonella enterica subsp. enterica serovar Agona 24249
KEGG pathway sens00030
Organism: Salmonella enterica subsp. enterica serovar Agona 24249 (Prokaryotes > Bacteria > Enterobacteria > Salmonella)
Genes are placed on KEGG's reference pathway by orthology. The organism may not use every step.
Class: Metabolism > Carbohydrate metabolism

Pentose phosphate pathway (Pentose phosphate cycle) (module M00004, complete in this genome)
Step 1: beta-D-Glucose 6-phosphate => D-Glucono-1,5-lactone 6-phosphate. beta-D-Glucose 6-phosphate + NADP+ <=> D-Glucono-1,5-lactone 6-phosphate + NADPH + H+ (R02736, EC 1.1.1.363, 1.1.1.49). Catalysed by glucose-6-phosphate 1-dehydrogenase: Q786_05770. Alternatively: beta-D-Glucose 6-phosphate + NAD+ <=> D-Glucono-1,5-lactone 6-phosphate + NADH + H+ (R10907, EC 1.1.1.363). Catalysed by glucose-6-phosphate 1-dehydrogenase: Q786_05770.
Step 2: D-Glucono-1,5-lactone 6-phosphate => 6-Phospho-D-gluconate. D-Glucono-1,5-lactone 6-phosphate + H2O <=> 6-Phospho-D-gluconate (R02035, EC 3.1.1.31). Catalysed by 6-phosphogluconolactonase: Q786_03810.
Step 3: 6-Phospho-D-gluconate => D-Ribulose 5-phosphate. 6-Phospho-D-gluconate + NADP+ <=> D-Ribulose 5-phosphate + CO2 + NADPH + H+ (R01528, EC 1.1.1.44). Catalysed by 6-phosphogluconate dehydrogenase: Q786_10275. Alternatively: 6-Phospho-D-gluconate + NAD+ <=> D-Ribulose 5-phosphate + CO2 + NADH + H+ (R10221, EC 1.1.1.343). Catalysed by 6-phosphogluconate dehydrogenase: Q786_10275.
Step 4: D-Ribulose 5-phosphate <=> D-Xylulose 5-phosphate (R01529, EC 5.1.3.1). Catalysed by ribulose-phosphate 3-epimerase: Q786_16995, Q786_20030.
Step 5: From the product of step 3: D-Ribulose 5-phosphate <=> D-Ribose 5-phosphate. D-Ribose 5-phosphate <=> D-Ribulose 5-phosphate (R01056, EC 5.3.1.6). Catalysed by ribose 5-phosphate isomerase A: Q786_14835.
Step 6: D-Ribose 5-phosphate + D-Xylulose 5-phosphate <=> Sedoheptulose 7-phosphate + D-Glyceraldehyde 3-phosphate. Sedoheptulose 7-phosphate + D-Glyceraldehyde 3-phosphate <=> D-Ribose 5-phosphate + D-Xylulose 5-phosphate (R01641, EC 2.2.1.1). Catalysed by transketolase: Q786_11545, Q786_11550, Q786_12225, Q786_14900.
Step 7: Sedoheptulose 7-phosphate + D-Glyceraldehyde 3-phosphate <=> D-Erythrose 4-phosphate + D-Fructose 6-phosphate (R08575, EC 2.2.1.2). Catalysed by transaldolase: Q786_00030, Q786_12220.
Step 8: D-Erythrose 4-phosphate + D-Xylulose 5-phosphate <=> D-Fructose 6-phosphate + D-Glyceraldehyde 3-phosphate. D-Fructose 6-phosphate + D-Glyceraldehyde 3-phosphate <=> D-Erythrose 4-phosphate + D-Xylulose 5-phosphate (R01067, EC 2.2.1.1). Catalysed by transketolase: Q786_11545, Q786_11550, Q786_12225, Q786_14900.
Step 9: D-Fructose 6-phosphate <=> alpha-D-Glucose 6-phosphate. alpha-D-Glucose 6-phosphate <=> D-Fructose 6-phosphate (R13199, EC 5.3.1.9). Catalysed by glucose-6-phosphate isomerase: pgi (Q786_20710).
Step 10: alpha-D-Glucose 6-phosphate <=> beta-D-Glucose 6-phosphate (R02739, EC 5.3.1.9). Catalysed by glucose-6-phosphate isomerase: pgi.

Entner-Doudoroff pathway, glucose-6P => glyceraldehyde-3P + pyruvate (module M00008, complete in this genome)
Step 1: beta-D-Glucose 6-phosphate => D-Glucono-1,5-lactone 6-phosphate. Reaction R02736 (Q786_05770), as in step 1 of module M00004.
Step 2: D-Glucono-1,5-lactone 6-phosphate => 6-Phospho-D-gluconate. Reaction R02035 (Q786_03810), as in step 2 of module M00004.
Step 3: 6-Phospho-D-gluconate => 2-Dehydro-3-deoxy-6-phospho-D-gluconate. 6-Phospho-D-gluconate <=> 2-Dehydro-3-deoxy-6-phospho-D-gluconate + H2O (R02036, EC 4.2.1.12). Catalysed by phosphogluconate dehydratase: Q786_05775.
Step 4: 2-Dehydro-3-deoxy-6-phospho-D-gluconate <=> D-Glyceraldehyde 3-phosphate + Pyruvate (R05605, EC 4.1.2.14). Catalysed by 2-dehydro-3-deoxyphosphogluconate aldolase / (4S)-4-hydroxy-2-oxoglutarate aldolase: Q786_05780; 2-dehydro-3-deoxy-phosphogluconate aldolase: Q786_18460.

Formaldehyde assimilation, ribulose monophosphate pathway (module M00345, partly present)
Step 1: D-Ribulose 5-phosphate + Formaldehyde <=> D-arabino-Hex-3-ulose 6-phosphate. Reaction R05338. No gene is listed for this step.
Step 2: D-arabino-Hex-3-ulose 6-phosphate <=> D-Fructose 6-phosphate (R05339, EC 5.3.1.27). Catalysed by 6-phospho-3-hexuloisomerase: Q786_21245.
Step 3: D-Fructose 6-phosphate => D-Fructose 1,6-bisphosphate. ATP + D-Fructose 6-phosphate <=> ADP + D-Fructose 1,6-bisphosphate (R00756, EC 2.7.1.11). Catalysed by 6-phosphofructokinase 1: Q786_19950; 6-phosphofructokinase 2: Q786_08625.
Step 4: D-Fructose 1,6-bisphosphate <=> D-Glyceraldehyde 3-phosphate. D-Fructose 1,6-bisphosphate <=> Glycerone phosphate + D-Glyceraldehyde 3-phosphate (R01068, EC 4.1.2.13). Catalysed by fructose-bisphosphate aldolase, class II: Q786_14860; fructose-bisphosphate aldolase, class I: Q786_10620.

Further reactions
D-Ribose 5-phosphate <=> 5-Phospho-alpha-D-ribose 1-diphosphate. ATP + D-Ribose 5-phosphate <=> AMP + 5-Phospho-alpha-D-ribose 1-diphosphate (R01049, EC 2.7.6.1). Catalysed by ribose-phosphate pyrophosphokinase: Q786_06295.
2-Dehydro-3-deoxy-D-gluconate => 2-Dehydro-3-deoxy-6-phospho-D-gluconate. ATP + 2-Dehydro-3-deoxy-D-gluconate <=> ADP + 2-Dehydro-3-deoxy-6-phospho-D-gluconate (R01541, EC 2.7.1.45). Catalysed by 2-dehydro-3-deoxygluconokinase: Q786_17640.
D-Fructose 1,6-bisphosphate => D-Fructose 6-phosphate. D-Fructose 1,6-bisphosphate + H2O <=> D-Fructose 6-phosphate + Orthophosphate (R00762, EC 3.1.3.11). Catalysed by fructose-1,6-bisphosphatase II: Q786_20055; fructose-1,6-bisphosphatase I: Q786_21750.
alpha-D-Glucose 6-phosphate <=> beta-D-Fructose 6-phosphate (R02740, EC 5.3.1.9). Catalysed by glucose-6-phosphate isomerase: pgi.
D-Gluconic acid => 6-Phospho-D-gluconate. ATP + D-Gluconic acid <=> ADP + 6-Phospho-D-gluconate (R01737, EC 2.7.1.12). Catalysed by gluconokinase: gntK (Q786_17280), idnK (Q786_22095).
D-Gluconic acid <=> 2-Keto-D-gluconic acid. D-Gluconic acid + NADP+ <=> 2-Keto-D-gluconic acid + NADPH + H+ (R01739, EC 1.1.1.215). Catalysed by glyoxylate/hydroxypyruvate/2-ketogluconate reductase: Q786_17810.
D-Ribose <=> D-Ribose 5-phosphate. ATP + D-Ribose <=> ADP + D-Ribose 5-phosphate (R01051, EC 2.7.1.15). Catalysed by ribokinase: Q786_18595, Q786_19045.
alpha-D-Ribose 1-phosphate <=> D-Ribose 5-phosphate (R01057, EC 5.4.2.2, 5.4.2.7). Catalysed by phosphoglucomutase: Q786_03435; phosphopentomutase: Q786_22625.
2-Deoxy-D-ribose 1-phosphate <=> 2-Deoxy-D-ribose 5-phosphate (R02749, EC 5.4.2.7). Catalysed by phosphopentomutase: Q786_22625.
2-Deoxy-D-ribose 5-phosphate <=> D-Glyceraldehyde 3-phosphate. 2-Deoxy-D-ribose 5-phosphate <=> D-Glyceraldehyde 3-phosphate + Acetaldehyde (R01066, EC 4.1.2.4). Catalysed by deoxyribose-phosphate aldolase: Q786_22615.
Deoxyribose <=> 2-Deoxy-D-ribose 5-phosphate. 2-Deoxy-D-ribose 5-phosphate + ADP <=> Deoxyribose + ATP (R02750, EC 2.7.1.15, 2.7.1.229). Catalysed by ribokinase: Q786_18595, Q786_19045.
D-Glucose => D-Glucono-1,5-lactone. D-Glucose + Ubiquinone <=> D-Glucono-1,5-lactone + Ubiquinol (R06620, EC 1.1.5.2). Catalysed by quinoprotein glucose dehydrogenase: Q786_00895.
2-Amino-2-deoxy-D-gluconate => D-Glucosaminate-6-phosphate. 2-Amino-2-deoxy-D-gluconate + Protein N(pi)-phospho-L-histidine <=> D-Glucosaminate-6-phosphate + Protein histidine (R10407, EC 2.7.1.203). Catalysed by D-glucosaminate PTS system EIIA component: Q786_18485; D-glucosaminate PTS system EIIB component: Q786_18480; D-glucosaminate PTS system EIIC component: Q786_18475; D-glucosaminate PTS system EIID component: Q786_18470.
D-Glucosaminate-6-phosphate => 2-Dehydro-3-deoxy-6-phospho-D-gluconate. D-Glucosaminate-6-phosphate <=> 2-Dehydro-3-deoxy-6-phospho-D-gluconate + Ammonia (R10408, EC 4.3.1.29). Catalysed by D-glucosaminate-6-phosphate ammonia-lyase: Q786_18465.

Modules complete in this genome
Glucuronate degradation, glucuronate => pyruvate + glyceraldehyde-3P (M00061)
Pentose phosphate pathway (Pentose phosphate cycle) (M00004)
PRPP biosynthesis, ribose-5P => PRPP (M00005)
Pentose phosphate pathway, oxidative phase, glucose-6P => ribulose-5P (M00006)
Pentose phosphate pathway, non-oxidative phase, fructose-6P => ribose-5P (M00007)
Entner-Doudoroff pathway, glucose-6P => glyceraldehyde-3P + pyruvate (M00008)
